Folate Metabolism in an organism or community that the file does not name
Subsystem of SRR9275121.asm1 (Gibbons-Lab/2021_microbiome_course_data), a genome-scale metabolic model of an organism or community that the file does not name. It holds 13 reactions and 11 genes.
The model file names no subsystems; reactions are grouped by the subsystem or pathway that their identifiers have in BiGG, VMH, KEGG or MetaCyc, so a group may be only a fragment of its pathway.

1. Folate reductase, EC 1.5.1.3
   Folate + NADPH + H+ -> 7,8-Dihydrofolate + NADP+  (cytosol)
   Genes: k141_51_2
   Rhea 31103, 31104; KEGG R02236; MetaNetX MNXR97400

2. Formate-tetrahydrofolate ligase, EC 6.3.4.3
   ATP + Formate + 5,6,7,8-Tetrahydrofolate -> 10-Formyltetrahydrofolate + ADP + Phosphate  (cytosol)
   Genes: k141_15_20 or k141_51_217
   Rhea 20221, 20222; KEGG R00943; MetaNetX MNXR99672

3. Methenyltetrahydrofolate cyclohydrolase, EC 1.5.1.15, 3.5.4.9
   H2O + 5,10-Methenyltetrahydrofolate <-> 10-Formyltetrahydrofolate + H+  (cytosol)
   Genes: k141_15_20 or k141_51_217
   Rhea 23700, 23701; KEGG R01655; MetaNetX MNXR101748

4. Glycine Cleavage System, EC 1.4.4.2, 1.8.1.4, 2.1.2.10
   Glycine + NAD+ + 5,6,7,8-Tetrahydrofolate -> CO2 + 5,10-Methylenetetrahydrofolate + NADH + Ammonium  (cytosol)
   Genes: k141_14_16 or (k141_14_16 and k141_47_14)
   Rhea 27758, 27759; KEGG R01221; MetaNetX MNXR100330

5. Methylenetetrahydrofolate dehydrogenase (NADP), EC 1.5.1.5
   5,10-Methylenetetrahydrofolate + NADP+ <-> 5,10-Methenyltetrahydrofolate + NADPH  (cytosol)
   Genes: k141_15_20 or k141_51_217
   Rhea 22812, 22813; KEGG R01220; MetaNetX MNXR101749

6. Methenyltetrahydrofolate cyclohydrolase, EC 1.5.1.15, 3.5.4.9
   H2O + 5,10-Methenyltetrahydrofolate -> 10-Formyltetrahydrofolate + H+  (cytosol)
   Genes: k141_15_20
   Rhea 23700, 23701; KEGG R01655; MetaNetX MNXR101748

7. Tetrahydrofolate aminomethyltransferase, EC 2.1.2.10
   H2O + 5,10-Methenyltetrahydrofolate -> 5-Formyltetrahydrofolate + H+  (cytosol)
   Genes: k141_47_68
   Rhea 34767, 34768; KEGG R02300; MetaNetX MNXR99614

8. 5 formethyltetrahydrofolate cyclo ligase, EC 6.3.3.2
   5-Formyltetrahydrofolate + ATP -> ADP + 5,10-Methenyltetrahydrofolate + Phosphate  (cytosol)
   Genes: k141_51_99
   Rhea 10488, 10489; KEGG R02301; MetaNetX MNXR99668

9. Methylenetetrahydrofolate dehydrogenase  NAD, EC 1.5.1.15
   5,10-Methylenetetrahydrofolate + NAD+ -> 5,10-Methenyltetrahydrofolate + NADH  (cytosol)
   Genes: k141_15_20
   Rhea 22892, 22893; KEGG R01218; MetaNetX MNXR101750

10. 5,10-methylenetetrahydrofolate reductase (NADH), EC 1.5.1.20
   2 H+ + 5,10-Methylenetetrahydrofolate + NADH -> 5-Methyltetrahydrofolate + NAD+  (cytosol)
   Genes: k141_23_82
   Rhea 19821, 19822; KEGG R07168; MetaNetX MNXR101751

11. 5 10 methylenetetrahydrofolatereductase  NADPH, EC 1.5.1.20
   2 H+ + 5,10-Methylenetetrahydrofolate + NADPH -> 5-Methyltetrahydrofolate + NADP+  (cytosol)
   Genes: k141_23_82
   Rhea 19817, 19818; KEGG R01224; MetaNetX MNXR101752

12. 2-amino-4-hydroxy-6-hydroxymethyldihydropteridine diphosphokinase
   2 Amino 4 hydroxy 6 hydroxymethyl 7 8 dihydropteridine + ATP -> 2 Amino 4 hydroxy 6 hydroxymethyl 7 8 dihydropteridine diphosphate + AMP + H+  (cytosol)
   Genes: k141_31_17 or k141_31_19
   MetaNetX MNXR138523

13. Dihydropteroate synthase, EC 2.5.1.15
   2 Amino 4 hydroxy 6 hydroxymethyl 7 8 dihydropteridine diphosphate + 4-Aminobenzoate -> Dihydropteroate + Diphosphate  (cytosol)
   Genes: k141_31_18
   MetaNetX MNXR143108